One subsystem of iPfu, Genome-scale metabolic model of Pyrococcus furiosus Strain DSM 3638 (zhanglab/GEM-iPfu), a genome-scale metabolic model of an organism or community that the file does not name: 23 reactions and 19 genes.

1. diphosphate phosphohydrolase, EC 3.6.1.1
   H2O + Diphosphate <=> 2 Phosphate  (cytosol)
   Genes: PF0257

2. UTP:alpha-D-glucose-1-phosphate uridylyltransferase, EC 2.7.7.9, 2.7.7.64
   UTP + D-Glucose 1-phosphate (G1P) <=> Diphosphate + UDPglucose  (cytosol)
   Genes: PF1356

3. UDP-glucose:NAD+ 6-oxidoreductase, EC 1.1.1.22
   H2O + 2 NAD + UDPglucose <=> 2 NADH + 2 Proton (H+) + UDP-D-glucuronate  (cytosol)
   Genes: PF1355

4. Aldehyde ferredoxin oxidoreductase (AOR), EC 1.2.7.5
   2 Proton (H+) + 2 Reduced ferredoxin (2[4Fe-4S]) (Fdred) + Isovalerate <=> H2O + 2 Oxidized ferredoxin (2[4Fe-4S]) (Fdox) + Isovaleraldehyde  (cytosol)
   Genes: PF0346
   Evidence: PMID 25368184
   Note: "pathway proposed for the synthesis of Isoamyl Alcohol (IAA), an experimentally detected product in the AdhF strain"

5. Aldehyde ferredoxin oxidoreductase (AOR), EC 1.2.7.5
   Acetate + 2 Proton (H+) + 2 Reduced ferredoxin (2[4Fe-4S]) (Fdred) <=> H2O + Acetaldehyde + 2 Oxidized ferredoxin (2[4Fe-4S]) (Fdox)  (cytosol)
   Genes: PF0346
   Evidence: PMID 25368184
   Note: "It is proved that native AOR (PF0346) of Pfu can reducing acetate to acetaldehyde, as shown in the reference (PMID 25368184)."

6. Ethanol:NADP+ oxidoreductase, EC 1.1.1.2, 1.1.1.71
   NADPH + Proton (H+) + Acetaldehyde => NADP + Ethanol  (cytosol)
   Genes: PF1960 or PF0074 or PF0608
   Evidence: PMID 11358525, 16391048, 19115036
   Note: "Used this reaction instead of R00754 based on close homology of PF0608(AdhC) to ADH in Thermococcus strain ES1. Experimental data in ES1 suggest the ADH uses NADP(H) as electron carrier. The thesis document in https://getd.libs.uga.edu/pdfs/keller_matthew_w_201605_phd.pdf suggest AdhC as the dominant ethanol forming ADH in Pfu based on gene expression (compared to AdhB, PF0075). The AdhA (PF0074) is a short-chain NADP-dependent ADH. PF0074 is experimentally shown to carry a weak activity on methanol and ethanol, pmid:11358525. The AdhD (PF1960) is an NAD(P) dependent hydrogenase with very wea

7. Aldehyde ferredoxin oxidoreductase (AOR), EC 1.2.7.5
   H2O + 2 Oxidized ferredoxin (2[4Fe-4S]) (Fdox) + D-Glyceraldehyde <=> 2 Proton (H+) + 2 Reduced ferredoxin (2[4Fe-4S]) (Fdred) + (R)-Glycerate (GlycR)  (cytosol)
   Genes: PF0346
   Evidence: PMID 1907273, 8444863, 7878465, 11265456

8. alcohol dehydrogenase (Isoamyl Alcohol), EC 1.1.1.2, 1.1.1.71
   NADH + Proton (H+) + Isovaleraldehyde => NAD + Isoamyl alcohol  (cytosol)
   Genes: PF1960 or PF0074 or PF0608
   Evidence: PMID 19115036, 11358525, 16391048
   Note: "pathway proposed for the synthesis of Isoamyl Alcohol (IAA), an experimentally detected product in the AdhF strain"

9. alcohol dehydrogenase (Isoamyl Alcohol), EC 1.1.1.2, 1.1.1.71
   NADPH + Proton (H+) + Isovaleraldehyde => NADP + Isoamyl alcohol  (cytosol)
   Genes: PF1960 or PF0074 or PF0608
   Evidence: PMID 19115036, 11358525, 16391048
   Note: "pathway proposed for the synthesis of Isoamyl Alcohol (IAA), an experimentally detected product in the AdhF strain"

10. Glycerol:NAD+ oxidoreductase, EC 1.1.1.21, 1.1.1.72
   NAD + Glycerol <=> NADH + Proton (H+) + D-Glyceraldehyde  (cytosol)
   Genes: PF0608

11. Propan-2-ol:NADP+ oxidoreductase, EC 1.1.1.80
   NADPH + Proton (H+) + Acetone => NADP + 2-Propanol  (cytosol)
   Genes: PF0608

12. propan-2-ol:NAD+ oxidoreductase, EC 1.1.1.-
   NADH + Proton (H+) + Acetone => NAD + 2-Propanol  (cytosol)
   Genes: PF0608

13. UDP-glucose 4-epimerase, EC 5.1.3.2
   UDPglucose <=> UDP galactose  (cytosol)
   Genes: PF1788 or PF0402

14. Acetyl phosphate phosphohydrolase, EC 3.6.1.7
   H2O + Acetyl phosphate => Phosphate + Acetate  (cytosol)
   Genes: PF0283

15. UDP-N-acetyl-D-glucosamine 4-epimerase, EC 5.1.3.2, 5.1.3.7
   UDP-N-acetyl-D-glucosamine <=> UDP-N-acetyl-D-galactosamine  (cytosol)
   Genes: PF1788 or PF0402

16. ADP-ribose pyrophosphatase (ADPR-PPase), EC 3.6.1.13
   H2O + ADP-ribose <=> AMP + alpha-D-Ribose 5-phosphate (R5P)  (cytosol)
   Genes: PF1590

17. 1D-myo-inositol 3-phosphate phosphohydrolase, EC 3.1.3.25
   H2O + 1D-myo-Inositol 3-phosphate (L-myo-Inositol 1-phosphate) <=> Phosphate + myo-Inositol  (cytosol)
   Genes: PF2014

18. 2-Phosphoglycolate phosphohydrolase, EC 3.1.3.18
   H2O + 2-Phosphoglycolate <=> Phosphate + Glycolate  (cytosol)
   Genes: PF1419

19. D-mannose 6-phosphate 1,6-phosphomutase, EC 5.4.2.8
   D-Mannose 6-phosphate <=> D-Mannose 1-phosphate  (cytosol)
   Genes: PF0861 or PF0588

20. L-Fuculose-1-phosphate lactaldehyde-lyase, EC 4.1.2.17
   L-Fuculose 1-phosphate <=> Dihydroxyacetone phosphate (DHAP) + L-Lactaldehyde  (cytosol)
   Genes: PF0108

21. D-ribulose 5-phosphate,D-glyceraldehyde 3-phosphate pyridoxal 5-phosphate-lyase, EC 4.3.3.6
   L-Glutamine (Gln-L) + Glyceraldehyde 3-phosphate (GAP) + D-Ribulose 5-phosphate (Ru5P) <=> 3 H2O + Phosphate + Pyridoxal 5'-phosphate (PLP) + L-Glutamic acid (Glu-L)  (cytosol)
   Genes: PF1529 and PF1528

22. CTP:riboflavin 5-phosphotransferase, EC 2.7.1.161
   CTP + Riboflavin => FMN + CDP  (cytosol)
   Genes: PF0988

23. alpha-D-glucose 1,6-phosphomutase, EC 5.4.2.2, 5.4.2.5
   D-Glucose 1-phosphate (G1P) <=> D-Glucose 6-phosphate (G6P)  (cytosol)
   Genes: PF0588

Genes: PF0346, PF1960, PF0074, PF0608, PF0257, PF1355, PF1356, PF1788, PF0402, PF0283, PF1590, PF2014, PF1419, PF0861, PF0588, PF0108, PF1529, PF1528, PF0988

Subsystem: "Central Metabolism"